Polyketide sugar unit biosynthesis in Candidatus Arthromitus sp. SFB-rat-Yit
Subsystem of Path2Models BMID000000140526, a genome-scale metabolic model of Candidatus Arthromitus sp. SFB-rat-Yit. It holds 1 reaction and 2 genes.
The model assigns no subsystems; reactions are grouped by the KEGG pathway of their KEGG reaction, so a group may be only a fragment of its pathway. Arrows are two-way because the pipeline did not curate directions.

1. dTDPglucose 4,6-hydro-lyase, EC 4.2.1.46
   H2O + dTDP-4-dehydro-6-deoxy-alpha-D-glucose <-> dTDP-alpha-D-glucose  (intracellular)
   Genes: RATSFB_1076 or MetaCyc_GJV4_1118_MONOMER